One subsystem of iML1515_standlized (Lactobacillus_reuteri_MM41A_GEM), a genome-scale metabolic model of Escherichia coli str. K-12 substr. MG1655: 17 reactions and 19 genes.
The model file names no subsystems; reactions are grouped by the subsystem or pathway that their identifiers have in BiGG, VMH, KEGG or MetaCyc, so a group may be only a fragment of its pathway.

reaction | equation | compartment | EC | gene rule | PMID
Allantoinase | Allantoin + H2O => Allantoate + H+ | cytosol | 3.5.2.5 | allB [b0512] | -
Allantoate amidinohydrolase | Allantoate + H2O + 2 H+ => CO2 + Ammonium + S-ureidoglycine | cytosol | - | allC [b0516] | -
Ureidoglycine aminohydrolase | H2O + S-ureidoglycine => Ammonium + (-)-Ureidoglycolate | cytosol | - | allE [b0515] | -
Ureidoglycolate hydrolase | H2O + 2 H+ + (-)-Ureidoglycolate => CO2 + Glyoxylate + 2 Ammonium | cytosol | 3.5.1.116, 3.5.3.19 | allA [b0505] | -
Cyanate aminohydrolase | Cyanate + 3 H+ + Bicarbonate => 2 CO2 + Ammonium | cytosol | 4.2.1.104 | cynS [b0340] | -
Carbamate kinase | ATP + CO2 + Ammonium <=> ADP + Carbamoyl phosphate + 2 H+ | cytosol | 2.7.2.2 | ybcF [b0521] | -
Nitrate reductase (Ubiquinol-8) | Nitrate [periplasm] + Ubiquinol-8 [cytosol] => H2O [periplasm] + Nitrite [periplasm] + Ubiquinone-8 [cytosol] | several | - | napH [b2204] and napG [b2205] and napC [b2202] and napB [b2203] and napA [b2206] | -
Nitrite Reductase (Menaquinole-8, periplasm) | 2 H+ [periplasm] + 3 Menaquinol 8 [cytosol] + Nitrite [periplasm] => 2 H2O [periplasm] + 3 Menaquinone 8 [cytosol] + Ammonium [periplasm] | several | - | nrfC [b4072] and nrfA [b4070] and nrfB [b4071] and nrfD [b4073] | -
Nitrite Reductase (Ubiquinole-8, periplasm) | 2 H+ [periplasm] + Nitrite [periplasm] + 3 Ubiquinol-8 [cytosol] => 2 H2O [periplasm] + Ammonium [periplasm] + 3 Ubiquinone-8 [cytosol] | several | - | nrfC [b4072] and nrfA [b4070] and nrfB [b4071] and nrfD [b4073] | -
Nitrate reductase (Menaquinol-8) (periplasm) | Menaquinol 8 [cytosol] + Nitrate [periplasm] => H2O [periplasm] + Menaquinone 8 [cytosol] + Nitrite [periplasm] | several | 1.7.99.4 | napB [b2203] and napA [b2206] and napC [b2202] | -
Nitric oxide dioxygenase | NADPH + 2 Nitric oxide + 2 O2 => H+ + NADP+ + 2 Nitrate | cytosol | 1.14.12.17 | hmp [b2552] | -
Nitric oxide dioxygenase | NADH + 2 Nitric oxide + 2 O2 => H+ + NAD+ + 2 Nitrate | cytosol | 1.14.12.17 | hmp [b2552] | -
NADH:flavorubredoxin oxidoreductase | H+ + NADH + 2 Nitric oxide => H2O + Nitrous oxide + NAD+ | cytosol | 1.7.1.14 | norW [b2711] and norV [b2710] | -
4-(2-Aminoethyl)-1,2-benzenediol:oxygen oxidoreductase(deaminating)(flavin-containing) | Dopamine + H2O + O2 => 3,4-Dihydroxyphenylacetaldehyde + Hydrogen peroxide + Ammonium | periplasm | 1.4.3.21, 1.4.3.4, 1.4.9.2, 1.4.99.4 | tynA [b1386] | -
Tyramine:oxygen oxidoreductase(deaminating)(flavin-containing) (periplasm) | H2O + O2 + Tyramine => 4-Hydroxyphenylacetaldehyde + Hydrogen peroxide + Ammonium | periplasm | 1.4.3.21, 1.4.3.4, 1.4.9.2, 1.4.99.4 | tynA [b1386] | -
Phenethylamine oxidase | H2O + O2 + Phenethylamine => Hydrogen peroxide + Ammonium + Phenylacetaldehyde | periplasm | 1.4.3.21, 1.4.3.4, 1.4.3.6 | tynA [b1386] | -
Oxamate transcarbamoylase | Oxalureate + Phosphate => Carbamoyl phosphate + Oxamate | cytosol | 2.1.3.5 | - | -

Genes: allB, cynS, allA, ybcF, napH, napG, napC, napB, napA, hmp, norW, norV, tynA, nrfC, nrfA, nrfB, nrfD, allC, allE

Subsystem: Nitrogen metabolism